Amino sugar and nucleotide sugar metabolism in Bacteroides uniformis CL03T12C37
Subsystem of 997890.6 (emmamglass/PATHGENN), a genome-scale metabolic model of Bacteroides uniformis CL03T12C37. It holds 21 reactions and 47 genes.
The model file names no subsystems; reactions are grouped by the subsystem or pathway that their identifiers have in BiGG, VMH, KEGG or MetaCyc, so a group may be only a fragment of its pathway.
Identifiers like fbe:FF125_09250 are KEGG genes, often of other species, which seem to stand in for this genome's matching genes.

1. chitobiose N-acetylglucosaminohydrolase (rxn15005_c), EC 3.2.1.52
   Chitobiose + H2O ⇌ 2 N-Acetyl-beta-D-glucosamine  (cytosol)
   Genes: fbe:FF125_09250 or fls:GLV81_17580 or hhd:HBHAL_2473 or bun:Bun01g_36790 or bun:Bun01g_11880 or pth:PTH_2281 or tfo:BFO_0004 or ecog:FIV45_17100 or sgw:D7D53_00670 or rbar:AWN76_000305 or bun:Bun01g_18850 or rmr:Rmar_0925 or bun:Bun01g_33910 or bxy:BXY_42670 or gdj:Gdia_1396 or bun:Bun01g_00670 or aaxa:NCTC10138_00181 or fcr:HYN56_03295

2. N-acetyl-D-glucosamine 2-epimerase (rxn15161_c), EC 5.1.3.8
   N-Acetyl-beta-D-glucosamine ⇌ N-Acetyl-D-mannosamine  (cytosol)
   Genes: bcae:A4V03_00135

3. N-Acetylneuraminate pyruvate-lyase (N-acetyl-D-mannosamine-forming) (rxn15267_c), EC 4.1.3.3
   5-acetamido-3,5-dideoxy-D-glycero-beta-D-galacto-non-2-ulopyranosonate ⇌ Pyruvate + N-Acetyl-D-mannosamine  (cytosol)
   Genes: bzg:C4H11_13195

4. Udp-N-Acetylglucosamine Hydro-Lyase (Inverting; Udp-2-Acetamido-2,6-Dideoxy-Beta-L-Arabino-Hexos-4-Ulose-Forming) (rxn16543_c), EC 4.2.1.115
   UDP-N-acetylglucosamine → UDP-2-acetamido-2,6-dideoxy-beta-L-arabino-4-hexulose + H2O  (cytosol)
   Genes: osp:Odosp_3025 or bhl:Bache_1938 or mib:UY43_C0001G0711 or hmu:Hmuk_1471

5. Udp-4-Amino-4,6-Dideoxy-N-Acetyl-Beta-L-Altrosamine:2-Oxoglutarate Aminotransferase (rxn16666_c), EC 2.6.1.92
   UDP-2-acetamido-4-amino-2,4,6-trideoxy-beta-L-altrose + 2-Oxoglutarate ⇌ L-Glutamate + UDP-2-acetamido-2,6-dideoxy-beta-L-arabino-4-hexulose  (cytosol)
   Genes: clt:CM240_1652 or cni:Calni_0710

6. rxn07474 (rxn07474_c), EC 2.6.1.87, 2.6.1.92
   UDP-L-Ara4O + L-Glutamate ⇌ UDP-L-Ara4N + 2-Oxoglutarate  (cytosol)
   Genes: pse:NH8B_0426 or naf:GQ61_04745 or cvi:CV_4118

7. Udp-4-Deoxy-4-Formamido-L-Arabinose:Undecaprenyl-Phosphate 4-Deoxy-4-Formamido-L-Arabinosyltransferase (rxn07476_c), EC 2.4.2.-, 2.7.8.30
   UDP-L-Ara4FN + H+ + Undecaprenylphosphate ⇌ Undecaprenyl phosphate alpha-L-Ara4FN + UDP  (cytosol)
   Genes: spir:CWM47_13090 or dao:Desac_2864

8. UDP-N-acetyl-D-glucosamine 2-epimerase (rxn00297_c), EC 5.1.3.14
   UDP-N-acetylglucosamine ⇌ UDP-N-acetyl-D-mannosamine  (cytosol)
   Genes: bun:Bun01g_24490

9. Atp:D-Glucosamine 6-Phosphotransferase (rxn31936_c), EC 2.7.1.1, 2.7.1.8
   GLUM + ATP ⇌ ADP + H+ + D-Glucosamine phosphate  (cytosol)
   Genes: pgi:PG_1100

10. D-Glucosamine-6-Phosphate Aminohydrolase (Ketol Isomerizing) (rxn15061_c), EC 3.5.99.6
   D-Glucosamine phosphate + H2O ⇌ NH3 + 6-O-phosphonato-beta-D-fructofuranose  (cytosol)
   Genes: bun:Bun01g_21410 or bsa:Bacsa_2236 or bun:Bun01g_37240 or bun:Bun01g_16020

11. N-Acetylneuraminate 9-phosphate phosphohydrolase (rxn15257_c), EC 3.1.3.29
   N-Acetylneuraminate 9-phosphate + H2O → Phosphate + 5-acetamido-3,5-dideoxy-D-glycero-beta-D-galacto-non-2-ulopyranosonate  (cytosol)
   Genes: vph:VPUCM_0044

12. UDP-N-acetyl-D-glucosamine 4-epimerase (rxn00295_c), EC 5.1.3.2, 5.1.3.7
   UDP-N-acetylglucosamine ⇌ UDP-N-acetyl-D-galactosamine  (cytosol)
   Genes: bcel:BcellWH2_00200

13. rxn04703 (rxn04703_c), EC 1.1.1.-
   H2O + 2 NAD + UDP-N-acetyl-D-galactosamine ⇌ UDP-N-acetyl-D-galactosaminuronic acid + 2 NADH + 3 H+  (cytosol)
   Genes: bcel:BcellWH2_00199

14. Phosphoenolpyruvate:Udp-N-Acetyl-D-Glucosamine 1-Carboxyvinyl-Transferase (rxn00461_c), EC 2.5.1.7
   UDP-N-acetylglucosamine + Phosphoenolpyruvate → UDP-N-acetylglucosamine enolpyruvate + Phosphate  (cytosol)
   Genes: bun:Bun01g_37010

15. UDP-N-acetylmuramate:NADP+ oxidoreductase (rxn02285_c), EC 1.1.1.158, 1.3.1.98
   NADP + UDP-MurNAc ⇌ NADPH + H+ + UDP-N-acetylglucosamine enolpyruvate  (cytosol)
   Genes: bun:Bun01g_31370

16. UDP-N-acetylmuramate:NADP+ oxidoreductase (rxn02284_c), EC 1.1.1.158, 1.3.1.98
   UDP-MurNAc + NAD ⇌ NADH + H+ + UDP-N-acetylglucosamine enolpyruvate  (cytosol)
   Genes: bun:Bun01g_31370

17. UDP-2,4-bis(acetamido)-2,4,6-trideoxy-beta-L-altropyranose hydrolase (rxn16675_c), EC 3.6.1.57
   UDP-2,4-bis(acetamido)-2,4,6-trideoxy-beta-L-altropyranose + H2O ⇌ 2,4-Bis(acetamido)-2,4,6-trideoxy-beta-L-altropyranose + UDP  (cytosol)
   Genes: bhl:Bache_1943

18. phosphoenolpyruvate:2,4-bis(acetylamino)-2,4,6-trideoxy-beta-L-altropyranose transferase (phosphate-hydrolysing, 2,7-acetylamino-transfering, 2-carboxy-2-oxoethyl-forming) (rxn16682_c), EC 2.5.1.97
   2,4-Bis(acetamido)-2,4,6-trideoxy-beta-L-altropyranose + H2O + Phosphoenolpyruvate → 5,7-Bis(acetylamino)-3,5,7,9-tetradeoxy-L-glycero-alpha-L-manno-2-nonulopyranosonic acid + Phosphate  (cytosol)
   Genes: est:DN752_19920

19. CTP:pseudaminate cytidylyltransferase (rxn16684_c), EC 2.7.7.81
   CTP + 5,7-Bis(acetylamino)-3,5,7,9-tetradeoxy-L-glycero-alpha-L-manno-2-nonulopyranosonic acid → CMP-5,7-diacetamido-3,5,7,9-tetradeoxy-L-glycero-alpha-L-manno-non-2-ulopyranosonate + PPi + H+  (cytosol)
   Genes: bhl:Bache_1940

20. Protein-N(pai)-phosphohistidine:sugar N(pai)-phosphotransferase (rxn15746_c), EC 2.7.1.69
   N-Acetylmuramate + Protein N-pros-phosphohistidine ⇌ 2-acetamido-3-O-[(1R)-1-carboxylatoethyl]-2-deoxy-6-O-phosphonato-beta-D-glucopyranose + Protein histidine  (cytosol)
   Genes: cjt:EG359_20970

21. N-Acetylmuramate 6-Phosphate Hydro-Lyase (N-Acetyl-D-Glucosamine 6-Phosphate Forming) (rxn15745_c), EC 4.2.1.126
   2-acetamido-3-O-[(1R)-1-carboxylatoethyl]-2-deoxy-6-O-phosphonato-beta-D-glucopyranose + H2O ⇌ N-Acetyl-D-glucosamine 6-phosphate + D-Lactate  (cytosol)
   Genes: bun:Bun01g_03830